Nitrogen metabolism in Klebsiella pneumoniae subsp pneumoniae HS11286
Subsystem of AGORA2 Klebsiella pneumoniae subsp pneumoniae HS11286, a genome-scale metabolic model of Klebsiella pneumoniae subsp pneumoniae HS11286, version 2.01. It holds 4 reactions and 3 genes.
Reactions are grouped by the subsystem they have in other AGORA2 strains.

reaction | equation | compartment | EC | gene rule | PMID
HAMNOR: NADH:hydroxylamine oxidoreductase | Water + Nicotinamide adenine dinucleotide + Ammonium ⇌ 2 proton + Hydroxylamine + Nicotinamide adenine dinucleotide - reduced | cytoplasm | - | KPHS_17840 | -
NODOx: nitric oxide dioxygenase | Nicotinamide adenine dinucleotide - reduced + 2 Nitric oxide + 2 O2 → proton + Nicotinamide adenine dinucleotide + 2 Nitrate | cytoplasm | 1.14.12.17 | KPHS_39480 | -
NTRARy: nitrate reductase NADPH | proton + Nicotinamide adenine dinucleotide phosphate - reduced + Nitrate → Water + Nicotinamide adenine dinucleotide phosphate + Nitrite | cytoplasm | 1.7.1.3 | KPHS_08260 | -
NODOy: nitric oxide dioxygenase | Nicotinamide adenine dinucleotide phosphate - reduced + 2 Nitric oxide + 2 O2 → proton + Nicotinamide adenine dinucleotide phosphate + 2 Nitrate | cytoplasm | 1.14.12.17 | KPHS_39480 | -